AGORA2 Streptococcus agalactiae GB00601: Reactions with no subsystem
Organism: Streptococcus agalactiae GB00601
14 reactions and 18 genes.

reaction | equation | compartment | EC | gene rule | PMID
ATP synthase (four protons for one ATP) | ADP [cytosol] + 4 H+ [extracellular space] + phosphate [cytosol] → ATP [cytosol] + H2O [cytosol] + 3 H+ [cytosol] | several | 3.6.3.14 | SAG0332_RS111845 and unknown gene and (SAG0332_RS111860 or QOR44_RS04140) and SAG0332_RS111840 and unknown gene and SAG0332_RS111855 and unknown genes and SAG0332_RS111850 | -
cytochrome oxidase bd (ubiquinol-8: 2 protons) | 2 H+ [cytosol] + 0.5 O2 [cytosol] + Ubiquinol-8 [cytosol] → H2O [cytosol] + 2 H+ [extracellular space] + Ubiquinone-8 [cytosol] | several | 1.10.3.14 | 1154923.3.1471.peg or 1154923.3.1472.peg | -
flavin reductase (NAD) | H+ + NADH + Riboflavin → NAD+ + Reduced riboflavin | cytosol | 1.5.1.36, 1.5.1.41 | SAG0332_RS116720 | -
ferredoxin oxidoreductase | Reduced ferredoxin + NADP+ ⇌ Oxidized ferredoxin + H+ + NADPH | cytosol | 1.18.1.2 | WP_001044158.1 | -
hydrogenase (ubiquinone-8: 2 protons) | Hydrogen [cytosol] + 2 H+ [cytosol] + Ubiquinone-8 [cytosol] → 2 H+ [extracellular space] + Ubiquinol-8 [cytosol] | several | 1.12.99.6 | unknown genes and (SAG0332_RS113295 or WP_000151500.1) and unknown genes | -
NADH dehydrogenase (ubiquinone-8 ) | H+ + NADH + Ubiquinone-8 → NAD+ + Ubiquinol-8 | cytosol | 1.6.5.3 | WP_000659000.1 or SAG0332_RS111345 or QOR44_RS02615 or SAG0332_RS113300 | -
NADH dehydrogenase (ubiquinone-8 & 3.5 protons) | 4.5 H+ [cytosol] + NADH [cytosol] + Ubiquinone-8 [cytosol] → 3.5 H+ [extracellular space] + NAD+ [cytosol] + Ubiquinol-8 [cytosol] | several | 1.6.5.3 | nox | -
NADH dehydrogenase (demethylmenaquinone-8 & 2.8 protons) | 2-Demethylmenaquinone 8 [cytosol] + 3.8 H+ [cytosol] + NADH [cytosol] → 2-Demethylmenaquinol 8 [cytosol] + 2.8 H+ [extracellular space] + NAD+ [cytosol] | several | 1.6.5.3 | nox | -
NADH dehydrogenase (demethylmenaquinone-8 & 0 protons) | 2-Demethylmenaquinone 8 + H+ + NADH → 2-Demethylmenaquinol 8 + NAD+ | cytosol | 1.6.5.3 | SAG0332_RS113300 or QOR44_RS02615 or SAG0332_RS111345 or WP_000659000.1 | -
sn-glycerol 3-phosphate:quinone oxidoreductase | Glycerol 3-phosphate + Chinone ⇌ Dihydroxyacetone phosphate + Hydroquinone | cytosol | - | WP_000166109.1 | -
cytochrome oxidase bd (menaquinol-8: 2 protons) | 2 H+ [cytosol] + Menaquinol 8 [cytosol] + 0.5 O2 [cytosol] → H2O [cytosol] + 2 H+ [extracellular space] + Menaquinone 8 [cytosol] | several | 1.10.3.12 | 1154923.3.1471.peg or 1154923.3.1472.peg | -
NADH dehydrogenase (menaquinone-8 & 0 protons) | H+ + Menaquinone 8 + NADH → Menaquinol 8 + NAD+ | cytosol | 1.6.5.3 | SAG0332_RS111345 or WP_000659000.1 or SAG0332_RS113300 or QOR44_RS02615 | -
NADH dehydrogenase (menaquinone-8 & 2 protons) | 3 H+ [cytosol] + Menaquinone 8 [cytosol] + NADH [cytosol] → 2 H+ [extracellular space] + Menaquinol 8 [cytosol] + NAD+ [cytosol] | several | 1.6.5.3 | nox | -
bio1 | 0.0079397 10-Formyltetrahydrofolate + 0.0079397 2-Demethylmenaquinone 8 + 0.0079397 5-Methyltetrahydrofolate + 0.0079397 acyl carrier protein + 0.0018061 Peptidoglycan polymer (n subunits) + 0.0079397 Adenosylcobalamin + 0.0018061 Anteisoheptadecanoyllipoteichoic acid (n=24), linked, unsubstituted + 0.0018061 Anteisoheptadecanoyllipoteichoic acid (n=24), linked, N-acetyl-D-glucosamine + 0.0018061 Anteisoheptadecanoyllipoteichoic acid (n=24), linked, D-alanine substituted + 0.0018061 Anteisoheptadecanoyllipoteichoic acid (n=24), linked, glucose substituted + 0.26756 L-alanine + 0.0079397 S-Adenosyl-L-methionine + 0.1934 L-arginine + 0.14833 L-asparagine + 0.14833 L-aspartate + 41.2914 ATP + 0.0079397 calcium(2+) + 0.0079397 Chloride + 0.0085871 cardiolipin (tetraoctadecanoyl, n-C18:0) + 0.0085871 cardiolipin (14-methyl-hexadecanoyl, anteiso-C17) + 0.0085871 cardiolipin (15-methyl-hexadecanoyl, iso-C17) + 0.0079397 CoA + 0.0079397 Co2+ + 0.026124 CTP + 0.0079397 Cu2+ + 0.056954 L-cysteine + 0.017417 dATP + 0.0094609 dCTP + 0.0094609 dGTP + DNA replication + 0.017417 dTTP + 0.0079397 FAD + 0.0079397 Fe2+ + 0.0079397 Fe3+ + 0.261 L-glutamine + 0.261 L-glutamate + 0.40933 Glycine + 0.0018061 glycerol teichoic acid (n=45), linked, unsubstituted + 0.0018061 glycerol teichoic acid (n=45), linked, D-ala substituted + 0.0018061 glycerol teichoic acid (n=45), linked, glucose substituted + 0.0079397 Reduced glutathione + 0.042403 GTP + 41.257 H+ + 0.081948 L-histidine + 0.0018061 Isoheptadecanoyllipoteichoic acid (n=24), linked, unsubstituted + 0.0018061 Isoheptadecanoyllipoteichoic acid (n=24), linked, N-acetyl-D-glucosamine + 0.0018061 Isoheptadecanoyllipoteichoic acid (n=24), linked, D-alanine substituted + 0.0018061 Isoheptadecanoyllipoteichoic acid (n=24), linked, glucose substituted + 0.27043 L-isoleucine + 0.0079397 potassium + 0.34746 L-leucine + 0.3237 L-lysine + 0.1135 L-methionine + 0.0079397 magnesium + 0.0079397 Mn2+ + 0.0079397 Menaquinone 8 + 0.0079397 NAD+ + 0.0079397 NADP+ + 0.0085871 phosphatidylethanolamine (dioctadecanoyl, n-C18:0) + 0.0085871 Phosphatidylethanolamine (14-methyl-hexadecanoyl, anteiso-C17) + 0.0085871 Phosphatidylethanolamine (15-methyl-hexadecanoyl, iso-C17) + 0.0085871 Phosphatidylglycerol (dioctadecanoyl, n-C18:0) + 0.0085871 Phosphatidylglycerol (14-methyl-hexadecanoyl, anteiso-C17) + 0.0085871 Phosphatidylglycerol (15-methyl-hexadecanoyl, iso-C17) + 0.17619 L-phenylalanine + 0.0079397 Protoheme + 0.16103 L-proline + Protein biosynthesis + 0.0079397 Putrescine + 0.0079397 Pyridoxal 5-phosphate + 0.0079397 Ubiquinone-8 + 0.0079397 Riboflavin + RNA transcription + 0.21675 L-serine + 0.0079397 Siroheme + 0.0079397 sulfate + 0.0079397 Spermidine + 0.0018061 Stearoyllipoteichoic acid (n=24), linked, unsubstituted + 0.0018061 Stearoyllipoteichoic acid (n=24), linked, N-acetyl-D-glucosamine + 0.0018061 Stearoyllipoteichoic acid (n=24), linked, D-alanine substituted + 0.0018061 Stearoyllipoteichoic acid (n=24), linked, glucose substituted + 0.0018061 minor teichoic acid (acetylgalactosamine glucose phosphate, n=30) + 0.0079397 5,6,7,8-Tetrahydrofolate + 0.0079397 Thiamine diphosphate + 0.18684 L-threonine + 0.054496 L-tryptophan + 0.11104 L-tyrosine + 0.0018061 Undecaprenyl diphosphate + 0.028225 UTP + 0.30772 L-valine + 0.0079397 Zinc → 0.0072242 Peptidoglycan polymer (n-1 subunits) + 41.257 ADP + 0.0079397 apoprotein + Produced biomass + 0.0079397 Cobinamide + 0.0079397 5,6-Dimethylbenzimidazole + 45.354 H2O + 41.2491 phosphate + 0.1849 Diphosphate | cytosol | - | - | -